One subsystem of The Consensus Genome-Scale Metabolic Model of Yeast (hongzhonglu/digital_cell_course), a genome-scale metabolic model of Saccharomyces cerevisiae S288C: 9 reactions and 13 genes.

reaction | equation | compartment | EC | gene rule | PMID
2-aminoadipate transaminase | 2-oxoadipic acid + L-glutamate ⇌ 2-oxoglutarate + L-2-aminoadipate | cytoplasm | 2.6.1.39, 2.6.1.57, 2.6.1.7 | YER152C or ARO8 [YGL202W] or BNA3 [YJL060W] | 10714900, 19342587
L-aminoadipate-semialdehyde dehydrogenase (NADPH) | ATP + H+ + L-2-aminoadipate + NADPH → AMP + diphosphate + L-allysine + NADP(+) | cytoplasm | 1.2.1.31, 1.2.1.95, 2.7.8.7 | LYS2 [YBR115C] and LYS5 [YGL154C] | 3928261
saccharopine dehydrogenase (NADP, L-glutamate forming) | H+ + L-allysine + L-glutamate + NADPH → H2O + L-saccharopine + NADP(+) | cytoplasm | 1.5.1.10 | LYS9 [YNR050C] | 3123231
saccharopine dehydrogenase (NAD, L-lysine forming) | H2O + L-saccharopine + NAD → 2-oxoglutarate + H+ + L-lysine + NADH | cytoplasm | 1.5.1.7 | LYS1 [YIR034C] | 3928261
2-methylcitrate dehydratase | homocitrate ⇌ but-1-ene-1,2,4-tricarboxylic acid + H2O | mitochondrion | 4.2.1.36 | LYS4 [YDR234W] | 5908136
homoacontinate hydratase | but-1-ene-1,2,4-tricarboxylic acid + H2O ⇌ homoisocitrate | mitochondrion | 4.2.1.36 | ACO2 [YJL200C] or LYS4 [YDR234W] | 2507177
homoisocitrate dehydrogenase | homoisocitrate + NAD → 2-oxoadipic acid + CO2 + NADH | mitochondrion | 1.1.1.87 | LYS12 [YIL094C] | 10714900
S-Adenosyl-L-methionine:histone-L-lysine N6-methyltransferase | S-adenosyl-L-methionine + L-lysine-[histone] ⇌ H+ + S-adenosyl-L-homocysteine + N6-methyl-L-lysine-[histone] | nucleus | 2.1.1.43 | SET1 [YHR119W] or DOT1 [YDR440W] or SET2 [YJL168C] | -
citrate hydroxymutase | citrate ⇌ isocitrate | mitochondrion | 4.2.1.- | ACO2 [YJL200C] | -

Genes: YER152C, ARO8, BNA3, LYS4, ACO2, LYS12, LYS2, LYS5, LYS1, LYS9, SET1, DOT1, SET2

Subsystem: Lysine metabolism